A KEGG organism pathway
Organism: Bacillus thuringiensis YBT-1518 (Prokaryotes > Bacteria > Bacilli > Bacillus)
Genes are placed on KEGG's reference pathway by orthology. The organism may not use every step.

## Reaction sequence 1
1. Acetyl-CoA <=> Acetyl phosphate. Acetyl-CoA + Orthophosphate <=> CoA + Acetyl phosphate (R00230, EC 2.3.1.8). Catalysed by phosphate acetyltransferase: eutD (YBT1518_30295).
2. Acetyl phosphate <=> Acetate. ATP + Acetate <=> ADP + Acetyl phosphate (R00315, EC 2.7.2.1). Catalysed by acetate kinase: YBT1518_25625.

## Further reactions
* L-Glutamate => 2-Oxoglutarate. L-Glutamate + NAD+ + H2O <=> 2-Oxoglutarate + Ammonia + NADH + H+ (R00243, EC 1.4.1.2). Catalysed by glutamate dehydrogenase: YBT1518_08475.
* Taurine + Pyruvate <=> Sulfoacetaldehyde + L-Alanine (R05652, EC 2.6.1.77). Catalysed by taurine-pyruvate aminotransferase: YBT1518_09350.
* L-Alanine <=> Pyruvate. L-Alanine + NAD+ + H2O <=> Pyruvate + Ammonia + NADH + H+ (R00396, EC 1.4.1.1). Catalysed by alanine dehydrogenase: YBT1518_03140, YBT1518_25550.

Name of this pathway: Taurine and hypotaurine metabolism - Bacillus thuringiensis YBT-1518
KEGG pathway bthu00430
Class: Metabolism > Metabolism of other amino acids

## Modules complete in this genome
* Phosphate acetyltransferase-acetate kinase pathway, acetyl-CoA => acetate (M00579)
